One subsystem of 2702.152 (emmamglass/bacterialvaginosis_interactions), a genome-scale metabolic model of Gardnerella vaginalis: 15 reactions and 18 genes.
The model file names no subsystems; reactions are grouped by the subsystem or pathway that their identifiers have in BiGG, VMH, KEGG or MetaCyc, so a group may be only a fragment of its pathway.
Gene identifiers with a prefix, such as con:TQ29_09885, appear to be sequence matches in KEGG and can belong to other species.

- UDP-glucose ⇌ UDP-galactose in the cytosol. 4-epimerase (EC 5.1.3.2), encoded by con:TQ29_09885 or gvg:HMPREF0421_21174.
- UDP-galactose ⇌ UDP-D-galacto-1,4-furanose in the cytosol. UDP-D-galactopyranose furanomutase (EC 5.4.99.9), encoded by lacy:A4V08_23345 or gvg:HMPREF0421_20414.
- D-Galactose 1-phosphate + UDP-glucose ⇌ UDP-galactose + Glucose-1-phosphate in the cytosol. UDPglucose:alpha-D-galactose-1-phosphate uridylyltransferase (EC 2.7.7.12), encoded by gvg:HMPREF0421_21097 or gvg:HMPREF0421_21183.
- beta-Lactose + H2O ⇌ beta D-Galactose + ALPHA-D-GLUCOSE in the cytosol. Lactose galactohydrolase (EC 3.2.1.108), encoded by tit:Thit_0052 or alus:STSP2_02529 or lrs:PX52LOC_03356 or gvh:HMPREF9231_1385 or bbp:BBPR_0482.
- Melibiose + H2O ⇌ alpha-D-Galactose + ALPHA-D-GLUCOSE in the cytosol. Melibiose Galactohydrolase (EC 3.2.1.22), encoded by bcor:BCOR_0138.
- Melitose + H2O ⇌ Sucrose + alpha-D-Galactose in the cytosol. R06070 (EC 3.2.1.-, 3.2.1.22), encoded by bcor:BCOR_0138.
- H2O + Sucrose ⇌ D-Fructose + ALPHA-D-GLUCOSE in the cytosol. Sucrose Alpha-Glucohydrolase (EC 3.2.1.10, 3.2.1.20, 3.2.1.26), encoded by ane:AN27039_2097 or gwc:GWCH70_0704 or bfr:BF1397 or gvg:HMPREF0421_20204.
- Stachyose + H2O ⇌ Melitose + alpha-D-Galactose in the cytosol. R03634 (EC 3.2.1.22), encoded by bcor:BCOR_0138.
- Manninotriose + H2O ⇌ Galactose + Melibiose in the cytosol. Manninotriose Galactohydrolase (EC 3.2.1.22), encoded by bcor:BCOR_0138.
- Galactosylglycerol + H2O ⇌ Glycerol + Galactose in the cytosol. Galactosylglycerol Galactohydrolase (EC 3.2.1.22), encoded by bcor:BCOR_0138.
- Melibiitol + H2O ⇌ Sorbitol + Galactose in the cytosol. Melibiitol Galactohydrolase (EC 3.2.1.22), encoded by bcor:BCOR_0138.
- Epimelibiose + H2O ⇌ D-Mannose + Galactose in the cytosol. Epimelibiose Galactohydrolase (EC 3.2.1.22), encoded by bcor:BCOR_0138.
- Galactinol + H2O ⇌ L-Inositol + Galactose in the cytosol. 3-O-Alpha-D-Galactosyl-1D-Myo-Inositol Galactohydrolase (EC 3.2.1.22), encoded by bcor:BCOR_0138.
- ATP + Galactose ⇌ ADP + H+ + D-Galactose 1-phosphate in the cytosol. ATP:D-galactose 1-phosphotransferase (EC 2.7.1.6), encoded by gvg:HMPREF0421_21182.
- beta-Lactose + Protein N-pros-phosphohistidine ⇌ Lactose-6-phosphate + Protein histidine in the cytosol. Protein-N(pai)-phosphohistidine:sugar N(pai)-phosphotransferase (EC 2.7.1.69), encoded by erm:EYR00_14535.

Genes: con:TQ29_09885, gvg:HMPREF0421_21174, tit:Thit_0052, alus:STSP2_02529, lrs:PX52LOC_03356, gvh:HMPREF9231_1385, bbp:BBPR_0482, lacy:A4V08_23345, gvg:HMPREF0421_20414, gvg:HMPREF0421_21097, gvg:HMPREF0421_21183, bcor:BCOR_0138, ane:AN27039_2097, gwc:GWCH70_0704, bfr:BF1397, gvg:HMPREF0421_20204, gvg:HMPREF0421_21182, erm:EYR00_14535

Subsystem: Galactose metabolism